Protein Acetylation and Deacetylation in Bacteria in an organism or community that the file does not name
Subsystem of 2015_07_15_model (marichards/methanococcus), a genome-scale metabolic model of an organism or community that the file does not name. It holds 3 reactions and 1 gene.

- CoA + Propionyladenylate => AMP + Propionyl-CoA in the cytosol. Propinol adenylate:CoA ligase (AMP-forming) (EC 6.2.1.1, 6.2.1.17), encoded by mmp0148.
- CoA + ATP + Propionate <=> Phosphate + ADP + Propionyl-CoA in the cytosol. Propanoate:CoA ligase (ADP-forming) (EC 6.2.1.13), encoded by mmp0148.
- PPi + Propionyladenylate => H + ATP + Propionate in the cytosol. Propanoate:CoA ligase (AMP-forming) (EC 6.2.1.1, 6.2.1.17), encoded by mmp0148.